Phosphatidylethanolamine Biosynthesis PE(22:1(13Z)/14:0) (SMP0150745, PW152414)

Organism: Bos taurus
Category: Metabolite Pathway / Metabolic
Propagated by homology from SMP0015664

Summary:
Phosphatidylethanolamines (PE) are a class of phospholipids that incorporate a phosphoric acid headgroup into a diacylglycerol backbone. They are the second most abundant phospholipid in eukaryotic cell membranes, and contrary to phosphatidylcholine, it is concentrated with phosphatidylserine in the cell membrane's inner leaflet. In Homo sapiens, there exist two phosphatidylethanolamine biosynthesis pathways. In the visualization, all enzymes that are dark green in colour are membrane-localized. The first pathway synthesizes phosphatidylethanolamine from ethanolamine via the Kennedy pathway. First, the cytosol-localized enzyme choline/ethanolamine kinase catalyzes the conversion of choline into phosphocholine. Second, choline-phosphate cytidylyltransferase, localized to the endoplasmic reticulum membrane, catalyzes the conversion of phosphocholine to CDP-choline. Last, choline/ethanolaminephosphotransferase catalyzes phosphatidylcholine biosynthesis from CDP-choline. It requires either magnesium or manganese ions as cofactors. Phosphatidylethanolamine is also synthesized from phosphatidylserine at the mitochondrial inner membrane by phosphatidylserine decarboxylase. Phosphatidylserine, itself, is synthesized using a base-exchange reaction with phosphatidylcholine. This reaction is catalyzed by phosphatidylserine synthase which is located in the endoplasmic reticulum membrane.

Reactions among these elements:
1. Ethanolamine + Adenosine triphosphate => O-Phosphoethanolamine + Adenosine diphosphate + Hydrogen Ion; catalysed by Choline/ethanolamine kinase
2. Cytidine triphosphate + O-Phosphoethanolamine => Pyrophosphate + CDP-ethanolamine; catalysed by Ethanolamine-phosphate cytidylyltransferase (PCYT2)
3. CDP-ethanolamine + DG(22:1(13Z)/14:0/0:0) => Cytidine monophosphate + PE(22:1(13Z)/14:0); catalysed by Choline/ethanolaminephosphotransferase
4. PC(22:1(13Z)/14:0) + L-Serine => Choline + PS(22:1(13Z)/14:0); catalysed by Phosphatidylserine synthase
5. PS(22:1(13Z)/14:0) => PE(22:1(13Z)/14:0) + Carbon dioxide; catalysed by Phosphatidylserine decarboxylase

Proteins:
Ethanolamine-phosphate cytidylyltransferase (PCYT2, Q5EA75)

Metabolites:
Adenosine diphosphate; Adenosine triphosphate; Carbon dioxide; CDP-ethanolamine; Choline; Cytidine monophosphate; Cytidine triphosphate; DG(22:1(13Z)/14:0/0:0); Ethanolamine; Hydrogen Ion; L-Serine; O-Phosphoethanolamine; PC(22:1(13Z)/14:0); PE(22:1(13Z)/14:0); Phosphatidylcholine; PS(22:1(13Z)/14:0); Pyrophosphate

References:
PMID 19393038, PMID 16305752, PMID 6859873